KBase model GCF_000191045.1: Alternate Carbon Metabolism
Organism: Desulfurobacterium thermolithotrophum DSM 11699
3 reactions and 1 gene.
The model file names no subsystems; reactions are grouped by the subsystem or pathway that their identifiers have in BiGG, VMH, KEGG or MetaCyc, so a group may be only a fragment of its pathway.

- Glycolate + Ubiquinone-8 <=> Glyoxalate + Ubiquinol-8 in the cytosol. Glycolate oxidase, encoded by DESTER_RS02850.
- Glycolate + Menaquinone 8 => Glyoxalate + Menaquinol 8 in the cytosol. Glycolate oxidase, encoded by DESTER_RS02850.
- Glycolate + 2-Demethylmenaquinone 8 => Glyoxalate + 2-Demethylmenaquinol 8 in the cytosol. Glycolate oxidase, encoded by DESTER_RS02850.